Gluconeogenesis in an organism or community that the file does not name
Subsystem of modelSbo (franciscozorrilla/Chalmers-iGEM2018), a genome-scale metabolic model of an organism or community that the file does not name. It holds 71 reactions and 67 genes.

- 3-methyl-2-oxobutanoate + H+ -> carbon dioxide + isobutyraldehyde in the cytoplasm. 3-methyl-2-oxobutanoate decarboxylase (EC 4.1.1.-, 4.1.1.1, 4.1.1.43, 4.1.1.74), encoded by KQC42168.1 or KQC42254.1 or KQC43802.1 or KQC45031.1. Reaction included by getModelFromHomology
- H+ + isobutyraldehyde + NADH -> isobutanol + NAD in the cytoplasm. aldehyde dehydrogenase (isobutyl alcohol, NAD) (EC 1.1.1.-, 1.1.1.1, 1.1.1.284), encoded by KQC41216.1 or KQC41839.1 or KQC42048.1 or KQC45115.1 or KQC45551.1. Reaction included by getModelFromHomology
- H+ + isobutyraldehyde + NADPH -> isobutanol + NADP(+) in the cytoplasm. aldehyde dehydrogenase (isobutyl alcohol, NADP) (EC 1.1.1.2), encoded by KQC42065.1 or KQC45188.1. Reaction included by getModelFromHomology
- acetaldehyde + H2O + NADP(+) -> acetate + 2 H+ + NADPH in the cytoplasm. aldehyde dehydrogenase (acetaldehyde, NADP) (EC 1.2.1.4), encoded by KQC40567.1 or KQC40810.1 or KQC41919.1 or KQC41920.1 or KQC44387.1. Reaction included by getModelFromHomology
- acetate + ATP + coenzyme A -> acetyl-CoA + AMP + diphosphate in the cytoplasm. acetyl-CoA synthetase (EC 6.2.1.1), encoded by KQC42271.1 or KQC45706.1. Reaction included by getModelFromHomology
- H2O + indol-3-ylacetaldehyde + NADP(+) -> 2 H+ + indole-3-acetate + NADPH in the cytoplasm. aldehyde dehydrogenase (indole-3-acetaldehyde, NADP) (EC 1.2.1.4), encoded by KQC40567.1 or KQC40810.1 or KQC41919.1 or KQC41920.1 or KQC44387.1. Reaction included by getModelFromHomology
- (S)-3-methyl-2-oxopentanoate + H+ -> 2-methylbutanal + carbon dioxide in the cytoplasm. 3-methyl-2-oxopentanoate decarboxylase (EC 4.1.1.-, 4.1.1.1, 4.1.1.43, 4.1.1.74), encoded by KQC42168.1 or KQC42254.1 or KQC43802.1 or KQC45031.1. Reaction included by getModelFromHomology
- 2-methylbutanal + H+ + NADH -> 2-methylbutanol + NAD in the cytoplasm. aldehyde dehydrogenase (2-methylbutanol, NAD) (EC 1.1.1.-, 1.1.1.1, 1.1.1.284), encoded by KQC41216.1 or KQC41839.1 or KQC42048.1 or KQC45115.1 or KQC45551.1. Reaction included by getModelFromHomology
- 2-methylbutanal + H+ + NADPH -> 2-methylbutanol + NADP(+) in the cytoplasm. aldehyde dehydrogenase (2-methylbutanol, NADP) (EC 1.1.1.-, 1.1.1.2), encoded by KQC41035.1 or KQC42065.1 or KQC44632.1 or KQC45188.1 or KQC45555.1. Reaction included by getModelFromHomology
- 4-methyl-2-oxopentanoate + H+ -> 3-methylbutanal + carbon dioxide in the cytoplasm. 4-methyl-2-oxopentanoate decarboxylase (EC 4.1.1.-), encoded by KQC42168.1 or KQC42254.1 or KQC43802.1 or KQC45031.1. Reaction included by getModelFromHomology
- 3-methylbutanal + H+ + NADH -> isoamylol + NAD in the cytoplasm. aldehyde dehydrogenase (isoamyl alcohol, NAD) (EC 1.1.1.-, 1.1.1.1, 1.1.1.284), encoded by KQC41216.1 or KQC41839.1 or KQC42048.1 or KQC45115.1 or KQC45551.1. Reaction included by getModelFromHomology
- 3-methylbutanal + H+ + NADPH -> isoamylol + NADP(+) in the cytoplasm. aldehyde dehydrogenase (isoamyl alcohol, NADP) (EC 1.1.1.2), encoded by KQC42065.1 or KQC45188.1. Reaction included by getModelFromHomology
- acetate + ATP + coenzyme A -> acetyl-CoA + AMP + diphosphate in the nucleus. acetyl-CoA synthetase nuclear (EC 6.2.1.1), encoded by KQC42271.1 or KQC45706.1. Reaction included by getModelFromHomology
- acetaldehyde + H+ + NADH -> ethanol + NAD in the mitochondrion. mitochondrial alcohol dehydrogenase (EC 1.1.1.1), encoded by KQC41216.1 or KQC41839.1 or KQC42048.1 or KQC44098.1 or KQC45551.1. Reaction included by getModelFromHomology
- 2-methylbutanal + H+ + NADH -> 2-methylbutanol + NAD in the mitochondrion. aldehyde dehydrogenase (2-methylbutanol, NAD) (EC 1.1.1.1), encoded by KQC41216.1 or KQC41839.1 or KQC42048.1 or KQC44098.1 or KQC45551.1. Reaction included by getModelFromHomology
- H+ + NADH + phenylacetaldehyde -> 2-phenylethanol + NAD in the cytoplasm. aldehyde dehydrogenase (2-phenylethanol, NAD) (EC 1.1.1.-, 1.1.1.1, 1.1.1.284), encoded by KQC41216.1 or KQC41839.1 or KQC42048.1 or KQC45115.1 or KQC45551.1. Reaction included by getModelFromHomology
- H+ + NADH + phenylacetaldehyde -> 2-phenylethanol + NAD in the mitochondrion. aldehyde dehydrogenase (2-phenylethanol, NAD) (EC 1.1.1.1), encoded by KQC41216.1 or KQC41839.1 or KQC42048.1 or KQC44098.1 or KQC45551.1. Reaction included by getModelFromHomology
- H+ + NADPH + phenylacetaldehyde -> 2-phenylethanol + NADP(+) in the cytoplasm. aldehyde dehydrogenase (2-phenylethanol, NADP) (EC 1.1.1.2), encoded by KQC42065.1 or KQC45188.1. Reaction included by getModelFromHomology
- 3-aminopropanal + H2O + NAD -> beta-alanine + 2 H+ + NADH in the cytoplasm. aldehyde dehydrogenase (3-aminopropanal, NAD) (EC 1.2.1.3), encoded by KQC40567.1 or KQC40810.1 or KQC41864.1 or KQC41919.1 or KQC41920.1 or KQC44387.1. Reaction included by getModelFromHomology
- acetaldehyde + H2O + NAD -> acetate + 2 H+ + NADH in the mitochondrion. aldehyde dehydrogenase (acetylaldehyde, NAD) (EC 1.2.1.5), encoded by KQC40567.1 or KQC40810.1 or KQC41919.1 or KQC41920.1 or KQC44387.1. Reaction included by getModelFromHomology
- acetate + ATP + coenzyme A -> acetyl-CoA + AMP + diphosphate in the mitochondrion. acetyl-CoA synthetase (EC 6.2.1.1), encoded by KQC42271.1 or KQC45706.1. Reaction included by getModelFromHomology
- acetaldehyde + H2O + NADP(+) -> acetate + 2 H+ + NADPH in the mitochondrion. aldehyde dehydrogenase (acetylaldehyde, NADP) (EC 1.2.1.5), encoded by KQC40567.1 or KQC40810.1 or KQC41919.1 or KQC41920.1 or KQC44387.1. Reaction included by getModelFromHomology
- H2O + indol-3-ylacetaldehyde + NAD -> 2 H+ + indole-3-acetate + NADH in the mitochondrion. aldehyde dehydrogenase (indole-3-acetaldehyde, NAD) (EC 1.2.1.5), encoded by KQC40567.1 or KQC40810.1 or KQC41919.1 or KQC41920.1 or KQC44387.1. Reaction included by getModelFromHomology
- H2O + indol-3-ylacetaldehyde + NADP(+) -> 2 H+ + indole-3-acetate + NADPH in the mitochondrion. aldehyde dehydrogenase (indole-3-acetaldehyde, NADP) (EC 1.2.1.5), encoded by KQC40567.1 or KQC40810.1 or KQC41919.1 or KQC41920.1 or KQC44387.1. Reaction included by getModelFromHomology
- 3-methylbutanal + H+ + NADH -> isoamylol + NAD in the mitochondrion. aldehyde dehydrogenase (isoamyl alcohol, NAD) (EC 1.1.1.1), encoded by KQC41216.1 or KQC41839.1 or KQC42048.1 or KQC44098.1 or KQC45551.1. Reaction included by getModelFromHomology
- H+ + isobutyraldehyde + NADH -> isobutanol + NAD in the mitochondrion. aldehyde dehydrogenase (isobutyl alcohol, NAD) (EC 1.1.1.1), encoded by KQC41216.1 or KQC41839.1 or KQC42048.1 or KQC44098.1 or KQC45551.1. Reaction included by getModelFromHomology
- H2O + NAD + phenylacetaldehyde -> 2 H+ + NADH + phenylacetic acid in the cytoplasm. aldehyde dehydrogenase (phenylacetaldehyde, NAD) (EC 1.2.1.3), encoded by KQC40567.1 or KQC40810.1 or KQC41919.1 or KQC41920.1 or KQC44387.1. Reaction included by getModelFromHomology
- H+ + indol-3-ylacetaldehyde + NADH -> NAD + tryptophol in the mitochondrion. aldehyde dehydrogenase (tryptophol, NAD) (EC 1.1.1.1), encoded by KQC41216.1 or KQC41839.1 or KQC42048.1 or KQC44098.1 or KQC45551.1. Reaction included by getModelFromHomology
- 4-aminobutanal + H2O + NAD -> gamma-aminobutyrate + 2 H+ + NADH in the mitochondrion. Aminobutyraldehyde dehydrogenase (EC 1.2.1.5), encoded by KQC40567.1 or KQC40810.1 or KQC41919.1 or KQC41920.1 or KQC44387.1. Reaction included by getModelFromHomology
- D-fructose 1-phosphate <-> D-glyceraldehyde + dihydroxyacetone phosphate in the cytoplasm. D-fructose 1-phosphate D-glyceraldehyde-3-phosphate-lyase (EC 4.1.2.13), encoded by KQC42685.1. Reaction included by getModelFromHomology
- D-fructose 1,6-bisphosphate <-> dihydroxyacetone phosphate + glyceraldehyde 3-phosphate in the cytoplasm. fructose-bisphosphate aldolase (EC 4.1.2.13), encoded by KQC42685.1. Reaction included by getModelFromHomology
- sedoheptulose 1,7-bisphosphate <-> D-erythrose 4-phosphate + dihydroxyacetone phosphate in the cytoplasm. sedoheptulose 1,7-bisphosphate D-glyceraldehyde-3-phosphate-lyase (EC 4.1.2.13), encoded by KQC42685.1. Reaction included by getModelFromHomology
- dihydroxyacetone phosphate <-> glyceraldehyde 3-phosphate in the cytoplasm. triose-phosphate isomerase (EC 5.3.1.1), encoded by KQC44925.1. Reaction included by getModelFromHomology
- glyceraldehyde 3-phosphate + NAD + phosphate <-> 1,3-bisphospho-D-glycerate + H+ + NADH in the cytoplasm. glyceraldehyde-3-phosphate dehydrogenase (EC 1.2.1.12), encoded by KQC42965.1 or KQC43016.1 or KQC43708.1. Reaction included by getModelFromHomology
- 1,3-bisphospho-D-glycerate <-> 2,3-bisphospho-D-glyceric acid + H+ in the cytoplasm. diphosphoglyceromutase (EC 5.4.2.11), encoded by KQC41188.1 or KQC42765.1 or KQC44984.1. Reaction included by getModelFromHomology
- 1,3-bisphospho-D-glycerate + ADP <-> 3-phosphonato-D-glycerate(3-) + ATP in the cytoplasm. phosphoglycerate kinase (EC 2.7.2.3), encoded by KQC45261.1. Reaction included by getModelFromHomology
- 3-phosphonato-D-glycerate(3-) <-> 2-phospho-D-glyceric acid in the cytoplasm. phosphoglycerate mutase (EC 5.4.2.11), encoded by KQC41188.1 or KQC42765.1 or KQC44984.1. Reaction included by getModelFromHomology
- 2-phospho-D-glyceric acid <-> H2O + phosphoenolpyruvate in the cytoplasm. enolase (EC 4.2.1.11), encoded by KQC40366.1 or KQC40794.1 or KQC42074.1 or KQC43404.1 or KQC43652.1. Reaction included by getModelFromHomology
- ADP + H+ + phosphoenolpyruvate -> ATP + pyruvate in the cytoplasm. pyruvate kinase (EC 2.7.1.40), encoded by KQC40835.1 or KQC45720.1. Reaction included by getModelFromHomology
- H+ + pyruvate -> acetaldehyde + carbon dioxide in the cytoplasm. pyruvate decarboxylase (EC 4.1.1.-, 4.1.1.1, 4.1.1.43, 4.1.1.74), encoded by KQC42168.1 or KQC42254.1 or KQC43802.1 or KQC45031.1. Reaction included by getModelFromHomology
- 2 acetaldehyde -> (R)-acetoin in the cytoplasm. acetaldehyde condensation (EC 4.1.1.-, 4.1.1.1, 4.1.1.43, 4.1.1.74), encoded by KQC42168.1 or KQC42254.1 or KQC43802.1 or KQC45031.1. Reaction included by getModelFromHomology
- acetaldehyde + H+ + pyruvate -> (R)-acetoin + carbon dioxide in the cytoplasm. pyruvate decarboxylase (acetoin-forming) (EC 4.1.1.-, 4.1.1.1, 4.1.1.43, 4.1.1.74), encoded by KQC42168.1 or KQC42254.1 or KQC43802.1 or KQC45031.1. Reaction included by getModelFromHomology
- acetaldehyde + H+ + NADH -> ethanol + NAD in the cytoplasm. alcohol dehydrogenase, (acetaldehyde to ethanol) (EC 1.1.1.1), encoded by KQC41216.1 or KQC41839.1 or KQC42048.1 or KQC45551.1. Reaction included by getModelFromHomology
- ethanol + NAD -> acetaldehyde + H+ + NADH in the cytoplasm. alcohol dehydrogenase (ethanol to acetaldehyde) (EC 1.1.1.1), encoded by KQC41216.1 or KQC41839.1 or KQC42048.1 or KQC45551.1. Reaction included by getModelFromHomology
- acetaldehyde + H2O + NAD -> acetate + H+ + NADH in the cytoplasm. acetaldehyde dehydrogenase (EC 1.2.1.3), encoded by KQC40567.1 or KQC40810.1 or KQC41864.1 or KQC41919.1 or KQC41920.1 or KQC44387.1. Reaction included by getModelFromHomology
- formaldehyde + glutathione + NAD -> H+ + NADH + S-formylglutathione in the cytoplasm. formaldehyde dehydrogenase (EC 1.1.1.-, 1.1.1.1, 1.1.1.284), encoded by KQC45115.1. Reaction included by getModelFromHomology
- L-glycine + NAD + THF -> 5,10-methylenetetrahydrofolate + ammonium + carbon dioxide + NADH in the mitochondrion. glycine cleavage system (EC 1.4.4.2, 1.8.1.4, 2.1.2.10), encoded by (KQC45714.1 and KQC44949.1 and KQC40606.1) or (KQC44174.1 and KQC41939.1). Reaction included by getModelFromHomology
- ATP + D-fructose -> ADP + D-fructose 6-phosphate + H+ in the cytoplasm. hexokinase (D-fructose:ATP) (EC 2.7.1.1), encoded by KQC42513.1 or KQC44095.1 or KQC44107.1 or KQC44498.1 or KQC45299.1. Reaction included by getModelFromHomology
- D-glucose 6-phosphate <-> D-fructose 6-phosphate in the cytoplasm. glucose-6-phosphate isomerase (EC 5.3.1.9), encoded by KQC45597.1. Reaction included by getModelFromHomology
- ATP + D-fructose 6-phosphate -> ADP + D-fructose 1,6-bisphosphate + H+ in the cytoplasm. phosphofructokinase (EC 2.7.1.11), encoded by (KQC43665.1 and KQC41955.1) or KQC41955.1 or KQC43665.1. Reaction included by getModelFromHomology
- D-fructose 1,6-bisphosphate + H2O -> D-fructose 6-phosphate + phosphate in the cytoplasm. fructose-bisphosphatase (EC 3.1.3.11), encoded by KQC42453.1. Reaction included by getModelFromHomology
- ATP + D-glucose -> ADP + D-glucose 6-phosphate + H+ in the cytoplasm. hexokinase (D-glucose:ATP) (EC 2.7.1.1, 2.7.1.2), encoded by KQC42513.1 or KQC44095.1 or KQC44107.1 or KQC44498.1 or KQC45299.1. Reaction included by getModelFromHomology
- D-glucose 6-phosphate <-> D-glucose 1-phosphate in the cytoplasm. phosphoglucomutase (EC 5.4.2.2), encoded by KQC41859.1 or KQC42744.1. Reaction included by getModelFromHomology
- ATP + D-mannose -> ADP + D-mannose 6-phosphate + H+ in the cytoplasm. hexokinase (D-mannose:ATP) (EC 2.7.1.1), encoded by KQC42513.1 or KQC44095.1 or KQC44107.1 or KQC44498.1 or KQC45299.1. Reaction included by getModelFromHomology
- H+ + indole-3-pyruvate -> carbon dioxide + indol-3-ylacetaldehyde in the cytoplasm. indole-3-pyruvate decarboxylase (EC 4.1.1.-, 4.1.1.1, 4.1.1.43, 4.1.1.74), encoded by KQC42168.1 or KQC42254.1 or KQC43802.1 or KQC45031.1. Reaction included by getModelFromHomology
- H+ + indol-3-ylacetaldehyde + NADH -> NAD + tryptophol in the cytoplasm. aldehyde dehydrogenase (tryptophol, NAD) (EC 1.1.1.-, 1.1.1.1, 1.1.1.284), encoded by KQC41216.1 or KQC41839.1 or KQC42048.1 or KQC45115.1 or KQC45551.1. Reaction included by getModelFromHomology
- ATP + oxaloacetate -> ADP + carbon dioxide + phosphoenolpyruvate in the cytoplasm. phosphoenolpyruvate carboxykinase (EC 4.1.1.49), encoded by KQC42537.1. Reaction included by getModelFromHomology
- alpha-D-ribose 1-phosphate(2-) <-> ribose-5-phosphate in the cytoplasm. phosphopentomutase (EC 5.4.2.2, 5.4.2.7), encoded by KQC41859.1 or KQC42024.1 or KQC42744.1. Reaction included by getModelFromHomology
- coenzyme A + NAD + pyruvate -> acetyl-CoA + carbon dioxide + NADH in the mitochondrion. pyruvate dehydrogenase (EC 1.2.4.1, 1.8.1.4, 2.3.1.12), encoded by (KQC45619.1 and KQC44219.1 and KQC40606.1) or (KQC44174.1 and KQC43707.1 and KQC41416.1). Reaction included by getModelFromHomology
- 5,10-methenyl-THF + H2O -> 5-formyltetrahydrofolic acid + H+ in the mitochondrion. tetrahydrofolate aminomethyltransferase (EC 1.4.4.2, 1.8.1.4, 2.1.2.10), encoded by (KQC45714.1 and KQC44949.1 and KQC40606.1) or (KQC44174.1 and KQC41939.1). Reaction included by getModelFromHomology
- UDP-D-glucose <-> UDP-D-galactose in the cytoplasm. UDPglucose 4-epimerase (EC 5.1.3.2, 5.1.3.3), encoded by KQC41284.1 or KQC43368.1 or KQC45436.1. Reaction included by getModelFromHomology
- H+ + L-glycine + lipoamide -> carbon dioxide + S(8)-aminomethyldihydrolipoamide in the mitochondrion. glycine-cleavage complex (lipoamide) (EC 1.4.4.2, 1.8.1.4, 2.1.2.10), encoded by (KQC45714.1 and KQC44949.1 and KQC40606.1) or (KQC44174.1 and KQC41939.1). Reaction included by getModelFromHomology
- S(8)-aminomethyldihydrolipoamide + THF -> 5,10-methylenetetrahydrofolate + ammonium + dihydrolipoamide in the mitochondrion. glycine-cleavage system (lipoamide) (EC 1.4.4.2, 1.8.1.4, 2.1.2.10), encoded by (KQC45714.1 and KQC44949.1 and KQC40606.1) or (KQC44174.1 and KQC41939.1). Reaction included by getModelFromHomology
- dihydrolipoamide + NAD -> H+ + lipoamide + NADH in the mitochondrion. glycine-cleavage complex (lipoamide) (EC 1.2.4.2, 1.4.4.2, 1.8.1.4, 2.1.2.10, 2.3.1.61), encoded by (KQC44174.1 and KQC41939.1) or (KQC44174.1 and KQC43321.1) or (KQC44827.1 and KQC40606.1) or (KQC45714.1 and KQC44949.1 and KQC40606.1). Reaction included by getModelFromHomology
- 2-oxoglutarate + H+ + lipoamide -> carbon dioxide + S(8)-succinyldihydrolipoamide in the mitochondrion. oxoglutarate dehydrogenase (lipoamide) (EC 1.2.4.2, 1.8.1.4, 2.3.1.61), encoded by (KQC44827.1 and KQC40606.1) or (KQC44174.1 and KQC43321.1). Reaction included by getModelFromHomology
- coenzyme A + S(8)-succinyldihydrolipoamide -> dihydrolipoamide + succinyl-CoA in the mitochondrion. oxoglutarate dehydrogenase (dihydrolipoamide S-succinyltransferase) (EC 1.2.4.2, 1.8.1.4, 2.3.1.61), encoded by (KQC44827.1 and KQC40606.1) or (KQC44174.1 and KQC43321.1). Reaction included by getModelFromHomology
- H+ + L-glycine + lipoylprotein -> carbon dioxide + S(8)-aminomethyldihydrolipoylprotein in the mitochondrion. glycine-cleavage complex (lipoylprotein) (EC 1.4.4.2, 1.8.1.4, 2.1.2.10), encoded by (KQC45714.1 and KQC44949.1 and KQC40606.1) or (KQC44174.1 and KQC41939.1). Reaction included by getModelFromHomology
- S(8)-aminomethyldihydrolipoylprotein + THF -> 5,10-methylenetetrahydrofolate + ammonium + dihydrolipoylprotein in the mitochondrion. glycine-cleavage complex (lipoylprotein) (EC 1.4.4.2, 1.8.1.4, 2.1.2.10), encoded by (KQC45714.1 and KQC44949.1 and KQC40606.1) or (KQC44174.1 and KQC41939.1). Reaction included by getModelFromHomology
- dihydrolipoylprotein + NAD -> H+ + lipoylprotein + NADH in the mitochondrion. glycine-cleavage complex (lipoylprotein) (EC 1.4.4.2, 1.8.1.4, 2.1.2.10), encoded by (KQC45714.1 and KQC44949.1 and KQC40606.1) or (KQC44174.1 and KQC41939.1). Reaction included by getModelFromHomology
- ATP + sedoheptulose 7-phosphate -> ADP + H+ + sedoheptulose 1,7-bisphosphate in the cytoplasm. phosphofructokinase (s7p) (EC 2.7.1.11), encoded by (KQC43665.1 and KQC41955.1) or KQC41955.1 or KQC43665.1. Reaction included by getModelFromHomology
- sedoheptulose 1,7-bisphosphate -> phosphate + sedoheptulose 7-phosphate in the cytoplasm. sedoheptulose bisphosphatase (EC 3.1.3.37), encoded by KQC42591.1. Reaction included by getModelFromHomology

Genes: KQC42168.1, KQC42254.1, KQC43802.1, KQC45031.1, KQC42271.1, KQC45706.1, KQC41216.1, KQC41839.1, KQC42048.1, KQC45551.1, KQC44098.1, KQC45115.1, KQC41035.1, KQC42065.1, KQC44632.1, KQC45188.1, KQC45555.1, KQC40567.1, KQC40810.1, KQC41864.1, KQC41919.1, KQC41920.1, KQC44387.1, KQC42685.1, KQC41188.1, KQC42765.1, KQC44984.1, KQC40366.1, KQC40794.1, KQC42074.1, KQC43404.1, KQC43652.1, KQC42453.1, KQC45597.1, KQC42965.1, KQC43016.1, KQC43708.1, KQC45714.1, KQC44949.1, KQC40606.1, KQC44174.1, KQC41939.1, KQC43321.1, KQC44827.1, KQC42513.1, KQC44095.1, KQC44107.1, KQC44498.1, KQC45299.1, KQC42537.1, KQC43665.1, KQC41955.1, KQC41859.1, KQC42744.1, KQC45261.1, KQC42024.1, KQC45619.1, KQC44219.1, KQC43707.1, KQC41416.1, KQC40835.1, KQC45720.1, KQC44925.1, KQC41284.1, KQC43368.1, KQC45436.1, KQC42591.1